Naphthalene degradation - Enterobacter hormaechei CAV1176
KEGG pathway ehm00626
Organism: Enterobacter hormaechei CAV1176 (Prokaryotes > Bacteria > Enterobacteria > Enterobacter)
Derived from the reference map by orthology, which does not show that the pathway is active here.
Class: Metabolism > Xenobiotics biodegradation and metabolism

Reactions
- 1-Hydroxymethylnaphthalene => 1-Naphthaldehyde. 1-Hydroxymethylnaphthalene + NAD+ <=> 1-Naphthaldehyde + NADH + H+ (R06917, EC 1.1.1.1). Catalysed by S-(hydroxymethyl)glutathione dehydrogenase / alcohol dehydrogenase: AB284_06630, AB284_14485; acetaldehyde dehydrogenase / alcohol dehydrogenase: AB284_12895; alcohol dehydrogenase, propanol-preferring: adhP (AB284_13785); alcohol dehydrogenase: AB284_04650.
- (2-Naphthyl)methanol => 2-Naphthaldehyde. (2-Naphthyl)methanol + NAD+ <=> 2-Naphthaldehyde + NADH + H+ (R06927, EC 1.1.1.1). Catalysed by S-(hydroxymethyl)glutathione dehydrogenase / alcohol dehydrogenase: AB284_06630, AB284_14485; acetaldehyde dehydrogenase / alcohol dehydrogenase: AB284_12895; alcohol dehydrogenase, propanol-preferring: adhP; alcohol dehydrogenase: AB284_04650.
